One subsystem of Generated by homology with MetaCyc database (JunGeng/Microbiota-D3), a genome-scale metabolic model of Eshraghiella crossota DSM 2876: 4 reactions and 4 genes.

1. phosphoglucomutase;alpha-phosphoglucomutase, EC 5.4.2.2
   alpha-D-glucopyranose 1-phosphate ⇌ D-glucose-6-phosphate  (system)
   Genes: NQ527_RS03950

2. glucokinase;alpha-D-glucopyranose 6-kinase;ATP:D-glucose 6-phosphotransferase;hexokinase, EC 2.7.1.1, 2.7.1.2
   ATP + D-Glucose → ADP + D-glucose-6-phosphate + H+  (system)
   Genes: NQ527_RS02670

3. maltodextrin glucosidase, EC 3.2.1.20
   maltotriose + H2O → D-Glucose + Maltose  (system)
   Genes: NQ527_RS01000

4. amylomaltase;maltotriose alpha-1,4-glucanotransferase;maltotriose 4-alpha-glucanotransferase;maltotriose alpha-1,4-D-glucanotransferase, EC 2.4.1.25
   D-Glucose + maltotetraose ⇌ Maltose + maltotriose  (system)
   Genes: malQ

Subsystem: glycogen degradation I